# Cardiolipin Biosynthesis CL(14:1(11Z)/14:1(9Z)/16:1(9Z)/26:1(11Z)) (PW009620)

Organism: Saccharomyces cerevisiae S288C
Source: YMDB

## Reactions of these enzymes among the pathway's metabolites
1. PA(14:1(11Z)/14:1(9Z)) + Hydrogen Ion + Cytidine triphosphate => Pyrophosphate + CDP-DG(14:1(11Z)/14:1(9Z)); enzyme: Phosphatidate cytidylyltransferase (CDS1), Phosphatidate cytidylyltransferase, mitochondrial (TAM41)
2. CDP-DG(14:1(11Z)/14:1(9Z)) + Glycerol 3-phosphate => PGP(16:0/16:0) + Hydrogen Ion + Cytidine monophosphate; enzyme: CDP-diacylglycerol--glycerol-3-phosphate 3-phosphatidyltransferase (PGS1)
3. PGP(16:0/16:0) + water => phosphate + PG(16:0/16:0); enzyme: Phosphatidylglycerophosphatase GEP4, mitochondrial (GEP4)
4. PG(16:0/16:0) + CDP-DG(16:1(9Z)/26:1(11Z)) => Cytidine monophosphate + Hydrogen Ion + CL(14:1(11Z)/14:1(9Z)/16:1(9Z)/26:1(11Z)); enzyme: Cardiolipin synthase (CRD1)
5. CL(14:1(11Z)/14:1(9Z)/16:1(9Z)/26:1(11Z)) => 1-MLCL(0:0/16:0/16:0/16:0); enzyme: Cld1p (N1P9W4)
6. 2-MLCL(16:0/16:0/16:0/0:0) => CL(14:1(11Z)/14:1(9Z)/16:1(9Z)/26:1(11Z)); enzyme: Taz1p (N1NWI7)

## Proteins
Probable 1-acyl-sn-glycerol-3-phosphate acyltransferase (SLC1, YDL052C, P33333); Glycerol-3-phosphate O-acyltransferase 1 (GPT1, YBL011W, P32784); Glycerol-3-phosphate O-acyltransferase 2 (GPT2, YKR067W, P36148); Lysophospholipid acyltransferase (ALE1, YOR175C, Q08548); CDP-diacylglycerol--glycerol-3-phosphate 3-phosphatidyltransferase (PGS1, YCL004W, P25578); Phosphatidate cytidylyltransferase (CDS1, YBR029C, P38221); Cardiolipin synthase (CRD1, YDL142C, Q07560); Lipase 5 (TGL5, YOR081C, Q12043); Lipase 4 (TGL4, YKR089C, P36165); Phosphatidylglycerophosphatase GEP4, mitochondrial (GEP4, YHR100C, P38812); Taz1p (N1NWI7); Cld1p (N1P9W4); Mitochondrial distribution and morphology protein 35 (MDM35, YKL053C-A, O60200); Mitochondrial distribution and morphology protein 10 (MDM10, YAL010C, P18409); Maintenance of mitochondrial morphology protein 1 (MMM1, YLL006W, P41800); Mitochondrial distribution and morphology protein 34 (MDM34, YGL219C, P53083); Phosphatidate cytidylyltransferase, mitochondrial (TAM41, YGR046W, P53230); Protein UPS1, mitochondrial (UPS1, YLR193C, Q05776); Lysophosphatidic acid:oleoyl-CoA acyltransferase 1 (LOA1, YPR139C, Q06508); Mitochondrial distribution and morphology protein 12 (MDM12, YOL009C, Q92328)

## Metabolites
Coenzyme A; Glycerol 3-phosphate; Pyrophosphate; LPA(16:0/0:0); Cytidine triphosphate; Palmityl-CoA; Dihydroxyacetone phosphate; Cytidine monophosphate; NADPH; NADP; hexadec-2-enoyl-CoA; palmitoyl-CoA; hydron; water; phosphate; PA(16:0/16:1(9Z)); CL(14:1(11Z)/14:1(9Z)/16:1(9Z)/26:1(11Z)); 1-MLCL(0:0/16:0/16:0/16:0); 2-MLCL(16:0/16:0/16:0/0:0); CDP-DG(14:1(11Z)/14:1(9Z)); CDP-DG(16:1(9Z)/26:1(11Z)); PA(14:1(11Z)/14:1(9Z)); PGP(16:0/16:0); PG(16:0/16:0); Glycerone phosphate